1232659.5 (emmamglass/PATHGENN): Peptidoglycan biosynthesis
Organism: Haemophilus influenzae 2019
5 reactions and 7 genes.
The model file names no subsystems; reactions are grouped by the subsystem or pathway that their identifiers have in BiGG, VMH, KEGG or MetaCyc, so a group may be only a fragment of its pathway.
Identifiers like halk:CUU95_12670 are KEGG genes, often of other species, which seem to stand in for this genome's matching genes.

1. Udp-N-Acetylmuramoyl-L-Alanyl-D-Glutamyl-L-Lysine:Alanyl-D-Alanine Ligase (Adp-Forming), EC 6.3.2.10
   UDP-N-acetylmuramoyl-L-alanyl-D-glutamyl-L-lysine + ATP + Ala-Ala ⇌ UDP-N-acetylmuramoyl-L-alanyl-D-glutamyl-L-lysyl-D-alanyl-D-alanine + ADP + Phosphate + H+  (cytosol)
   Genes: halk:CUU95_12670 or kim:G3T16_04170 or hiu:HIB_12910 or hmo:HM1_1592

2. Udpmurac(Oyl-L-Ala-D-Gamma-Glu-L-Lys-D-Ala-D-Ala):Undecaprenyl-Phosphate Phospho-N-Acetylmuramoyl-Pentapeptide-Transferase, EC 2.7.8.13
   UDPMurAc(oyl-L-Ala-D-gamma-Glu-L-Lys-D-Ala-D-Ala) + Undecaprenylphosphate ⇌ MurAc(oyl-L-Ala-D-gamma-Glu-L-Lys-D-Ala-D-Ala)-diphospho- undecaprenol + UMP  (cytosol)
   Genes: hiq:CGSHiGG_09335

3. Udp-N-Acetylmuramoyl-L-Alanyl-Gamma-D-Glutamyl-Meso-2,6-Diaminopimeloyl-D-Alanyl-D-Alanine:Undecaprenyl-Phosphate Phospho-N-Acetylmuramoyl-Pentapeptide-Transferase, EC 2.7.8.13
   Undecaprenylphosphate + UDP-N-acetylmuramoyl-L-alanyl-D-glutamyl-6-carboxy-L-lysyl-D-alanyl- D-alanine ⇌ UMP + Undecaprenyl-diphospho-N-acetylmuramoyl-L-alanyl-D-glutamyl-meso-2-6-diaminopimeloyl-D-alanyl-D-alanine  (cytosol)
   Genes: hiq:CGSHiGG_09335

4. Udp-N-Acetyl-D-Glucosamine:Undecaprenyl-Diphospho-N-Acetylmuramoyl-L-Alanyl-Gamma-D-Glutamyl-Meso-2,6-Diaminopimeloyl-D-Alanyl-D-Alanine 4-Beta-N-Acetylglucosaminlytransferase, EC 2.4.1.227
   Undecaprenyl-diphospho-N-acetylmuramoyl-L-alanyl-D-glutamyl-meso-2-6-diaminopimeloyl-D-alanyl-D-alanine + UDP-N-acetylglucosamine ⇌ Undecaprenyl-diphospho-N-acetylmuramoyl--N-acetylglucosamine-L-ala-D-glu-meso-2-6-diaminopimeloyl-D-ala-D-ala + UDP  (cytosol)
   Genes: hic:NTHIC486_01604 or lxy:O159_16300

5. Udp-N-Acetyl-D-Glucosamine:N-Acetyl-Alpha-D-Muramyl(Oyl-L-Ala-Gamma-D-Glu-L-Lys-D-Ala-D-Ala)-Diphosphoundecaprenol 4-Beta-N-Acetylglucosaminlytransferase, EC 2.4.1.227
   MurAc(oyl-L-Ala-D-gamma-Glu-L-Lys-D-Ala-D-Ala)-diphospho- undecaprenol + UDP-N-acetylglucosamine ⇌ Undecaprenyl-diphospho-N-acetylmuramoyl-(N-acetylglucosamine)-L-alanyl-gamma-D-glutamyl-L-lysyl-D-alanyl-D-alanine + UDP  (cytosol)
   Genes: hic:NTHIC486_01604 or lxy:O159_16300